Unified Creole Potato Metabolic Model (oquinterol/GEMs-Phureja-Creole): Ubiquinone and other terpenoid-quinone biosynthesis
Organism: an organism or community that the file does not name
21 reactions and 60 genes.
The model file names no subsystems; reactions are grouped by the subsystem or pathway that their identifiers have in BiGG, VMH, KEGG or MetaCyc, so a group may be only a fragment of its pathway.

1. L-Tyrosine:2-oxoglutarate aminotransferase, EC 2.6.1.1, 2.6.1.5, 2.6.1.57
   2-Oxoglutarate + L-Tyrosine <-> L-Glutamate + p-hydroxyphenylpyruvate  (cytosol)
   Genes: g104932.t1 or g107517.t1 or g117323.t1 or g117324.t1 or g117325.t1 or g117326.t1 or g117327.t1 or g117437.t1 or g118467.t1 or g118468.t1 or g118469.t1 or g118470.t1 or g118471.t1 or g118573.t1 or g130719.t1 or g131766.t1 or g136847.t1 or g160433.t1 or g160611.t1 or g172231.t1 or g182592.t1 or g183190.t1 or g188457.t1 or g188738.t1 or g32146.t1 or g48991.t1 or g63792.t1 or g64152.t1 or g64813.t1 or g7169.t1 or g9449.t1

2. 4-Hydroxyphenylpyruvate:oxygen oxidoreductase, EC 1.13.11.27
   O2 + p-hydroxyphenylpyruvate <-> CO2 + Homogentisate  (cytosol)
   Genes: g116357.t1 or g80024.t1 or g83759.t1

3. L-Tyrosine:2-oxoglutarate aminotransferase, EC 2.6.1.1, 2.6.1.5, 2.6.1.57
   2-Oxoglutarate + L-Tyrosine <-> L-Glutamate + p-hydroxyphenylpyruvate  (d0)
   Genes: g104932.t1 or g107517.t1 or g117323.t1 or g117324.t1 or g117325.t1 or g117326.t1 or g117327.t1 or g117437.t1 or g118467.t1 or g118468.t1 or g118469.t1 or g118470.t1 or g118471.t1 or g118573.t1 or g130719.t1 or g131766.t1 or g136847.t1 or g160433.t1 or g160611.t1 or g172231.t1 or g182592.t1 or g183190.t1 or g188457.t1 or g188738.t1 or g32146.t1 or g48991.t1 or g63792.t1 or g64152.t1 or g64813.t1 or g7169.t1 or g9449.t1

4. 4-Hydroxyphenylpyruvate:oxygen oxidoreductase, EC 1.13.11.27
   O2 + p-hydroxyphenylpyruvate <-> CO2 + Homogentisate  (d0)
   Genes: g116357.t1 or g80024.t1 or g83759.t1

5. all-trans-nonaprenyl-diphosphate:homogentisate nonaprenyltransferase(decarboxylating), EC 2.5.1.-, 2.5.1.117
   Homogentisate + Solanesyl diphosphate <-> CO2 + PPi + 2-Methyl-6-solanyl-1,4-benzoquinol  (d0)
   Genes: g41828.t1 or g49045.t1 or g61992.t1 or g62172.t1

6. L-Tyrosine:2-oxoglutarate aminotransferase, EC 2.6.1.1, 2.6.1.5, 2.6.1.57
   2-Oxoglutarate + L-Tyrosine <-> L-Glutamate + p-hydroxyphenylpyruvate  (m0)
   Genes: g104932.t1 or g107517.t1 or g117323.t1 or g117324.t1 or g117325.t1 or g117326.t1 or g117327.t1 or g117437.t1 or g118467.t1 or g118468.t1 or g118469.t1 or g118470.t1 or g118471.t1 or g118573.t1 or g130719.t1 or g131766.t1 or g136847.t1 or g160433.t1 or g160611.t1 or g172231.t1 or g182592.t1 or g183190.t1 or g188457.t1 or g188738.t1 or g32146.t1 or g48991.t1 or g63792.t1 or g64152.t1 or g64813.t1 or g7169.t1 or g9449.t1

7. L-Tyrosine:2-oxoglutarate aminotransferase, EC 2.6.1.1, 2.6.1.5, 2.6.1.57
   2-Oxoglutarate + L-Tyrosine <-> L-Glutamate + p-hydroxyphenylpyruvate  (compartment x0)
   Genes: g104932.t1 or g107517.t1 or g117323.t1 or g117324.t1 or g117325.t1 or g117326.t1 or g117327.t1 or g117437.t1 or g118467.t1 or g118468.t1 or g118469.t1 or g118470.t1 or g118471.t1 or g118573.t1 or g130719.t1 or g131766.t1 or g136847.t1 or g160433.t1 or g160611.t1 or g172231.t1 or g182592.t1 or g183190.t1 or g188457.t1 or g188738.t1 or g32146.t1 or g48991.t1 or g63792.t1 or g64152.t1 or g64813.t1 or g7169.t1 or g9449.t1

8. Chorismate hydroxymutase, EC 5.4.4.2, 5.4.99.6
   Chorismate <-> Isochorismate  (d0)
   Genes: g101087.t1 or g101089.t1 or g171498.t1 or g47956.t1

9. 2-succinyl-5-enolpyruvyl-6-hydroxy-3-cyclohexene-1-carboxylate, EC 2.2.1.9
   2-Oxoglutarate + H+ + Isochorismate <-> CO2 + 2-Succinyl-5-enolpyruvyl-6-hydroxy-3-cyclohexene-1-carboxylate  (d0)
   Genes: g101087.t1 or g101089.t1 or g171498.t1 or g47956.t1

10. 2-succinyl-6-hydroxy-2,4-cyclohexadiene-1-carboxylate synthase, EC 4.2.99.20
   2-Succinyl-5-enolpyruvyl-6-hydroxy-3-cyclohexene-1-carboxylate <-> Pyruvate + SHCHC  (d0)
   Genes: g101087.t1 or g101089.t1 or g171498.t1 or g47956.t1

11. O-succinylbenzoate-CoA synthase, EC 4.2.1.113
   H2O + Succinylbenzoate <-> SHCHC  (d0)
   Genes: g101087.t1 or g101089.t1 or g171498.t1 or g47956.t1

12. trans-cinnamate,NADPH:oxygen oxidoreductase (4-hydroxylating), EC 1.14.13.11
   NADPH + O2 + H+ + (E)-Cinnamate <-> H2O + NADP + 4-Coumarate  (cytosol)
   Genes: g101903.t1 or g101904.t1 or g85677.t1

13. 4-Coumarate:CoA ligase (AMP-forming), EC 6.2.1.12
   ATP + CoA + 4-Coumarate <-> PPi + AMP + H+ + 4-Coumaroyl-CoA  (cytosol)
   Genes: g100884.t1 or g102753.t1 or g105553.t1 or g133540.t1 or g135552.t1 or g137643.t1 or g152775.t1 or g187327.t1 or g188543.t1 or g189850.t1 or g33977.t1 or g44857.t1 or g47280.t1

14. R08767
   H2O + NAD + CoA + 4-Coumaroyl-CoA + H+ <-> NADH + Acetyl-CoA + 4-Hydroxybenzoyl-CoA  (cytosol)

15. 4-Hydroxybenzoyl-CoA hydrolase, EC 3.1.2.23
   H2O + 4-Hydroxybenzoyl-CoA <-> CoA + 3 H+ + 4-Hydroxybenzoate  (cytosol)

16. trans-cinnamate,NADPH:oxygen oxidoreductase (4-hydroxylating), EC 1.14.13.11
   NADPH + O2 + H+ + (E)-Cinnamate <-> H2O + NADP + 4-Coumarate  (r0)
   Genes: g101903.t1 or g101904.t1 or g85677.t1

17. rxn05024, EC 4.1.3.36
   H+ + Succinylbenzoyl-CoA <-> H2O + 1,4-Dihydroxy-2-naphthoyl-CoA  (d0)
   Genes: g70957.t1

18. rxn05023, EC 3.1.2.28
   H2O + 1,4-Dihydroxy-2-naphthoyl-CoA <-> CoA + H+ + 1-4-Dihydroxy-2-naphthoate  (d0)

19. rxn05024, EC 4.1.3.36
   H+ + Succinylbenzoyl-CoA <-> H2O + 1,4-Dihydroxy-2-naphthoyl-CoA  (compartment x0)
   Genes: g70957.t1

20. rxn05023, EC 3.1.2.28
   H2O + 1,4-Dihydroxy-2-naphthoyl-CoA <-> CoA + H+ + 1-4-Dihydroxy-2-naphthoate  (compartment x0)

21. solanesyl-diphosphate:4-hydroxybenzoate nonaprenyltransferase, EC 2.5.1.39
   4-Hydroxybenzoate + Solanesyl diphosphate <-> PPi + H+ + Nonaprenyl-4-hydroxybenzoate  (m0)
   Genes: g46858.t1

Genes: g104932.t1, g107517.t1, g117323.t1, g117324.t1, g117325.t1, g117326.t1, g117327.t1, g117437.t1, g118467.t1, g118468.t1, g118469.t1, g118470.t1, g118471.t1, g118573.t1, g130719.t1, g131766.t1, g136847.t1, g160433.t1, g160611.t1, g172231.t1, g182592.t1, g183190.t1, g188457.t1, g188738.t1, g32146.t1, g48991.t1, g63792.t1, g64152.t1, g64813.t1, g7169.t1, g9449.t1, g100884.t1, g102753.t1, g105553.t1, g133540.t1, g135552.t1, g137643.t1, g152775.t1, g187327.t1, g188543.t1, g189850.t1, g33977.t1, g44857.t1, g47280.t1, g101087.t1, g101089.t1, g171498.t1, g47956.t1, g101903.t1, g101904.t1, g85677.t1, g116357.t1, g80024.t1, g83759.t1, g70957.t1, g46858.t1, g41828.t1, g49045.t1, g61992.t1, g62172.t1